One subsystem of P. pastoris model iMT1026 v3 (edkerk/pcSecYeastSpecies), a genome-scale metabolic model of Komagataella phaffii GS115: 19 reactions and 40 genes.

1. amidase, EC 3.5.1.4
   H2O + 4-Guanidinobutanamide → Ammonium + 4-Guanidinobutanoate  (cytoplasm)
   Genes: PAS_chr2-1_0400 or PAS_chr3_0283

2. 3-hydroxyacyl-CoA dehydratase (3-hydroxyhexanoyl-CoA), EC 4.2.1.17
   H2O + trans-Hex-2-enoyl-CoA → (S)-Hydroxyhexanoyl-CoA  (peroxisome)
   Genes: PAS_chr2-1_0776 or PAS_chr4_0338

3. frdo, EC 1.18.1.2
   H+ + 2 Reduced ferredoxin + NADP ⇌ 2 Oxidized ferredoxin + NADPH  (cytoplasm)
   Genes: PAS_chr3_0058

4. guanylate cyclase, EC 4.6.1.1
   GTP → Diphosphate + 3',5'-Cyclic GMP  (cytoplasm)
   Genes: PAS_chr4_0356

5. Phosphatidylinositol glycan, EC 2.4.1.-
   Dolichyl phosphate D-mannose + G00149 ⇌ Dolichyl phosphate + H+ + G00140  (endoplasmic reticulum)
   Genes: PAS_chr3_0929 or PAS_chr3_0882 or PAS_chr3_0620 or PAS_chr3_0999 or PAS_chr3_0386 or PAS_chr2-2_0036 or PAS_chr2-2_0125 or PAS_chr2-2_0039 or PAS_chr4_0471 or PAS_chr4_0451 or PAS_chr2-1_0549 or PAS_chr4_0450 or PAS_chr1-4_0696 or PAS_chr1-4_0475 or PAS_chr1-4_0417

6. Prolyl-tRNA synthetase, EC 6.1.1.15
   ATP + L-Proline + tRNA(Pro) → Diphosphate + AMP + L-Prolyl-tRNA(Pro)  (mitochondrion)
   Genes: PAS_chr1-1_0391

7. GTP 8,9-hydrolase, EC 3.5.4.16
   H2O + H+ + GTP → Formamidopyrimidine nucleoside triphosphate  (cytoplasm)
   Genes: PAS_chr1-1_0062

8. Urate:oxygen oxidoreductase, EC 1.7.3.3
   H2O + Oxygen + Urate → H2O2 + 5-Hydroxyisourate  (cytoplasm)
   Genes: PAS_chr2-2_0279

9. adenine phosphoribosyltransferase, EC 2.4.2.7
   Adenine + 5-Phospho-alpha-D-ribose 1-diphosphate → Diphosphate + AMP  (cytoplasm)
   Genes: PAS_chr3_1138

10. adenylyl-sulfate kinase, EC 2.7.1.25
   ATP + Adenosine 5'-phosphosulfate → H+ + ADP + 3'-Phosphoadenylyl sulfate  (cytoplasm)
   Genes: PAS_chr3_0667

11. arginase, EC 3.5.3.1
   H2O + L-Arginine → Urea + Ornithine  (cytoplasm)
   Genes: PAS_chr2-2_0288 or PAS_chr4_0684

12. GTP diphosphohydrolase, EC 3.6.1.19
   2 H2O + GTP → 2 H+ + 2 Phosphate + GMP  (cytoplasm)
   Genes: PAS_chr1-1_0063 or PAS_chr3_1255

13. homocitrate synthase, EC 2.3.3.14
   H2O + Acetyl-CoA + 2-Oxoglutarate → H+ + CoA + Homocitrate  (mitochondrion)
   Genes: PAS_chr1-4_0421 or PAS_chr1-1_0313

14. histidinol-phosphatase, EC 3.1.3.15
   H2O + L-Histidinol phosphate → Phosphate + L-Histidinol  (cytoplasm)
   Genes: PAS_chr1-1_0397

15. Histidyl-tRNA synthetase, EC 6.1.1.21
   ATP + L-Histidine + tRNA(His) → Diphosphate + AMP + L-Histidyl-tRNA(His)  (cytoplasm)
   Genes: PAS_chr1-3_0244

16. phosphatidylinositol synthase, yeast-specific, EC 2.7.8.11
   myo-Inositol + CDP-diacylglycerol → H+ + CMP + phosphatidyl-1D-myo-inositol, yeast-specific  (cytoplasm)
   Genes: PAS_chr2-1_0695

17. phosphomannomutase, EC 5.4.2.8
   D-Mannose 1-phosphate ⇌ D-Mannose 6-phosphate  (cytoplasm)
   Genes: PAS_chr2-2_0053

18. phosphomevalonate kinase, EC 2.7.4.2
   ATP + (R)-5-Phosphomevalonate → ADP + (R)-5-Diphosphomevalonate  (cytoplasm)
   Genes: PAS_chr2-2_0318

19. transketolase, EC 2.2.1.1
   alpha-D-Ribose 5-phosphate + D-Xylulose 5-phosphate ⇌ Glyceraldehyde 3-phosphate + Sedoheptulose 7-phosphate  (cytoplasm)
   Genes: PAS_chr1-4_0150 or PAS_chr3_0834 or PAS_chr3_0832

Subsystem: Histidine Metabolism